One subsystem of ecoli_k12-draft (kshitijtandon/fisabio-gapseq-workshop), a genome-scale metabolic model of an organism or community that the file does not name: 3 reactions and 1 gene.

- H2O + Allantoin → Allantoate in the cytosol. Allantoin amidohydrolase (EC 3.5.2.5), encoded by NP_415045.1.
- H2O + (R)-Allantoin → Allantoate in the cytosol. Allantoin amidohydrolase (EC 3.5.2.5), encoded by NP_415045.1.
- H2O + (S)-(+)-allantoin → Allantoate in the cytosol. (S)(+)-Allantoin amidohydrolase (EC 3.5.2.5), encoded by NP_415045.1.

Subsystem: allantoin degradation to ureidoglycolate I (urea producing)